Organism: Rattus norvegicus
Category: Metabolic

Summary
A triglyceride (TG, triacylglycerol, TAG, or triacylglyceride) is an ester derived from glycerol and three fatty acids. Triglycerides are the main constituents of body fat in humans and other animals, as well as vegetable fat. They are also present in the blood to enable the bidirectional transference of adipose fat and blood glucose from the liver, and are a major component of human skin oils (Wikipedia). De novo biosynthesis of triglycerides is also known as the phosphatidic acid pathway, and it is mainly associated with the liver and adipose tissue. All membrane-localized enzymes are coloured dark green in the image. First, dihydroxyacetone phosphate (or glycerone phosphate) from glycolysis is used by the cytosolic enzyme glycerol-3-phosphate dehydrogenase [NAD(+)] to synthesize sn-glycerol 3-phosphate. Second, the mitochondrial outer membrane enzyme glycerol-3-phosphate acyltransferase esterifies an acyl-group to the sn-1 position of sn-glycerol 3-phosphate to form 1-acyl-sn-glycerol 3-phosphate (lysophosphatidic acid or LPA). The next three steps are localized to the endoplasmic reticulum membrane. The enzyme 1-acyl-sn-glycerol-3-phosphate acyltransferase converts LPA into phosphatidic acid (1,2-diacyl-sn-glycerol 3-phosphate) by esterifying an acyl-group to the sn-2 position of the glycerol backbone. Next, magnesium-dependent phosphatidate phosphatase catalyzes the conversion of phosphatidic acid into diacylglycerol. Last, the enzyme diacylglycerol O-acyltransferase synthesizes triacylglycerol from diacylglycerol and a fatty acyl-CoA.

Reactions
1. NADH + Dihydroxyacetone phosphate + Hydrogen Ion => NAD + Glycerol 3-phosphate; catalysed by Glycerol-3-phosphate dehydrogenase [NAD(+)], cytoplasmic (Gpd1l)
2. Decanoyl-CoA + Glycerol 3-phosphate => Coenzyme A + LPA(10:0/0:0); catalysed by Glycerol-3-phosphate acyltransferase 2, mitochondrial (Gpat2)
3. Transport: LPA(10:0/0:0) [Mitochondrial Outer Membrane] => LPA(10:0/0:0) [Endoplasmic Reticulum Membrane]
4. LPA(10:0/0:0) + Decanoyl-CoA => Coenzyme A + PA(10:0/10:0); catalysed by 1-acylglycerol-3-phosphate O-acyltransferase 1
5. Water + PA(10:0/10:0) => DG(10:0/10:0/0:0) + Phosphate; catalysed by Lipin 2
6. DG(10:0/10:0/0:0) + Isopentadecanoyl-CoA => Coenzyme A + TG(10:0/10:0/i-15:0); catalysed by Diacylglycerol O-acyltransferase (Dgat1)

Linked pathways
Glycolysis via Dihydroxyacetone phosphate

Proteins
Glycerol-3-phosphate dehydrogenase [NAD(+)] (Gpd1l, D3ZAP9); Glycerol-3-phosphate acyltransferase 2, mitochondrial (Gpat2, D3ZI76); 1-acylglycerol-3-phosphate O-acyltransferase 1; Lipin 2; Diacylglycerol O-acyltransferase 1 (Dgat1, Q9ERM3)

Metabolites
Coenzyme A; DG(10:0/10:0/0:0); Decanoyl-CoA; Dihydroxyacetone phosphate; Glycerol 3-phosphate; Hydrogen Ion; Isopentadecanoyl-CoA; LPA(10:0/0:0); NAD; NADH; PA(10:0/10:0); Phosphate; TG(10:0/10:0/i-15:0); Water

Pathway: De Novo Triacylglycerol Biosynthesis TG(10:0/10:0/i-15:0) (SMP0104852, PW105893)